One subsystem of unknown_taxon_SEED_model (freiburgermsu/CommScores), a genome-scale metabolic model of an organism or community that the file does not name: 6 reactions and 8 genes.
The model file names no subsystems; reactions are grouped by the subsystem or pathway that their identifiers have in BiGG, VMH, KEGG or MetaCyc, so a group may be only a fragment of its pathway.

1. galactarate hydro lyase 5 dehydro 4 deoxy D glucarate forming, EC 4.2.1.42
   D-Mucic acid => H2O + 5-Dehydro-4-deoxy-D-glucarate  (cytosol)
   Genes: Ecoli_S20_assembly.RAST.CDS.2168 or Ecoli_S20_assembly.RAST.CDS.2168_mRNA

2. 5-Dehydro-4-deoxy-D-glucarate tartronate-semialdehyde-lyase, EC 4.1.2.20
   5-Dehydro-4-deoxy-D-glucarate <=> Pyruvate + Tartronate semialdehyde  (cytosol)
   Genes: Ecoli_S20_assembly.RAST.CDS.2172 or Ecoli_S20_assembly.RAST.CDS.2172_mRNA

3. rxn02346, EC 4.1.2.20
   Pyruvate + Tartronate semialdehyde <=> 2-Dehydro-3-deoxy-D-glucarate  (cytosol)
   Genes: Ecoli_S20_assembly.RAST.CDS.2172 or Ecoli_S20_assembly.RAST.CDS.2172_mRNA

4. D-glucarate hydro-lyase, EC 4.2.1.40
   D-Glucarate => H2O + 2-Dehydro-3-deoxy-D-glucarate  (cytosol)
   Genes: Ecoli_S20_assembly.RAST.CDS.1298 or Ecoli_S20_assembly.RAST.CDS.1298_mRNA

5. L-ascorbate 6-phosphate lactonase, EC 3.1.1.-
   H2O + L-Ascorbate 6-phosphate => 3-keto-L-gulonate-6-phosphate  (cytosol)
   Genes: Ecoli_S20_assembly.RAST.CDS.1029 or Ecoli_S20_assembly.RAST.CDS.1029_mRNA

6. D-Glucarate hydro-lyase, EC 4.2.1.40
   D-Glucarate => H2O + 5-Dehydro-4-deoxy-D-glucarate  (cytosol)
   Genes: Ecoli_S20_assembly.RAST.CDS.1298 or Ecoli_S20_assembly.RAST.CDS.1298_mRNA

Genes: Ecoli_S20_assembly.RAST.CDS.2168, Ecoli_S20_assembly.RAST.CDS.2168_mRNA, Ecoli_S20_assembly.RAST.CDS.1298, Ecoli_S20_assembly.RAST.CDS.1298_mRNA, Ecoli_S20_assembly.RAST.CDS.1029, Ecoli_S20_assembly.RAST.CDS.1029_mRNA, Ecoli_S20_assembly.RAST.CDS.2172, Ecoli_S20_assembly.RAST.CDS.2172_mRNA

Subsystem: Ascorbate and aldarate metabolism